One subsystem of KBase model GCF_000013885.1, a genome-scale metabolic model of Nitrobacter hamburgensis X14: 7 reactions and 4 genes.
The model file names no subsystems; reactions are grouped by the subsystem or pathway that their identifiers have in BiGG, VMH, KEGG or MetaCyc, so a group may be only a fragment of its pathway.

reaction | equation | compartment | EC | gene rule | PMID
Maltose alpha-D-glucosylmutase | Maltose <=> TRHL | cytosol | 5.4.99.16 | NHAM_RS07485 | -
Amylomaltase (maltotriose) | Maltose + Amylotriose <=> D-Glucose + Maltotetraose | cytosol | 2.4.1.25, 2.4.1.8, 3.2.1.20 | NHAM_RS07495 | -
Amylomaltase (maltotetraose) | Maltose + Maltotetraose <=> D-Glucose + Maltopentaose | cytosol | 2.4.1.25, 2.4.1.8, 3.2.1.20 | NHAM_RS07495 | -
Amylomaltase (maltopentaose) | Maltose + Maltopentaose <=> D-Glucose + Maltohexaose | cytosol | 2.4.1.25, 2.4.1.8, 3.2.1.20 | NHAM_RS07495 | -
alpha,alpha-Trehalose-6-phosphate phosphoglucohydrolase | D-Glucose + D-glucose-6-phosphate => H2O + Trehalose 6-phosphate | cytosol | 3.2.1.122, 3.2.1.93 | - | -
Trehalose-6-phosphate phosphohydrolase | H2O + Trehalose 6-phosphate => Phosphate + TRHL | cytosol | 3.1.3.12 | NHAM_RS18530 | -
CTP:alpha-D-glucose-1-phosphate cytidylyltransferase | CTP + Glucose-1-phosphate <=> PPi + CDP-glucose | cytosol | 2.7.7.33 | NHAM_RS14175 | -

Subsystem: Starch and sucrose metabolism